One subsystem of AGORA2 Acinetobacter baumannii OIFC110, a genome-scale metabolic model of Acinetobacter baumannii OIFC110, version 2.01: 7 reactions and 7 genes.

- D-Fructose 6-phosphate + L-glutamine -> D-Glucosamine 6-phosphate + L-glutamate in the cytosol. Glutamine-Fructose-6-Phosphate Transaminase (EC 2.6.1.16), encoded by 903910.3.1970.peg.
- N-Acetyl-D-glucosamine 1-phosphate + H+ + UTP -> Diphosphate + UDP-N-acetyl-alpha-D-glucosamine(2-) in the cytosol. UDP-N-Acetylglucosamine Diphosphorylase (EC 2.7.7.23), encoded by 903910.3.1969_5_4.peg.
- UDP-N-acetyl-alpha-D-glucosamine(2-) <-> UDP-N-acetyl-D-mannosamine in the cytosol. UDP-N-acetylglucosamine 2-epimerase (EC 5.1.3.14), encoded by ACIN5110_RS18605.
- H2O + UDP-N-acetyl-alpha-D-glucosamine(2-) <-> N-acetyl-D-mannosamine + H+ + UDP in the cytosol. UDP-N-acetyl-D-glucosamine 2-epimerase (Hydrolysis) (EC 3.2.1.183, 5.1.3.14, 5.1.3.7), encoded by ACIN5110_RS18605.
- UDP-N-acetyl-alpha-D-glucosamine(2-) <-> UDP-N-acetyl-D-galactosamine(2-) in the cytosol. UDP-N-Acetylglucosamine 4-Epimerase (EC 5.1.3.7), encoded by ACIN5110_RS20950 or ACIN5110_RS15375.
- (R)-3-Hydroxytetradecanoyl-[acyl-carrier protein] + UDP-N-acetyl-alpha-D-glucosamine(2-) <-> acyl carrier protein + UDP-3-O-(3-hydroxytetradecanoyl)-N-acetylglucosamine in the cytosol. UDP-N-acetylglucosamine acyltransferase (EC 2.3.1.129), encoded by ACIN5110_RS21070.
- Phosphoenolpyruvate + UDP-N-acetyl-alpha-D-glucosamine(2-) <-> phosphate + UDP-N-acetyl-3-O-(1-carboxyvinyl)-D-glucosamine in the cytosol. UDP-N-acetylglucosamine 1-carboxyvinyltransferase (EC 2.5.1.7), encoded by ACIN5110_RS16790.

Subsystem: Aminosugar metabolism